Arginine and proline metabolism in Macrococcus caseolyticus (strain JCSC5402)
Subsystem of Path2Models BMID000000140841, a genome-scale metabolic model of Macrococcus caseolyticus (strain JCSC5402). It holds 38 reactions and 33 genes.
The model assigns no subsystems; reactions are grouped by the KEGG pathway of their KEGG reaction, so a group may be only a fragment of its pathway. Arrows are two-way because the pipeline did not curate directions.

1. L-Glutamate:ammonia ligase (ADP-forming), EC 6.3.1.2
   H(+) + L-glutamine zwitterion + ADP + phosphate <=> NH4(+) + ATP + L-glutamate  (intracellular)
   Genes: MCCL_0900 or MetaCyc_GI03_913_MONOMER

2. L-glutamate:NAD+ oxidoreductase (deaminating), EC 1.4.1.2, 1.4.1.3, 1.4.1.4
   H2O + NAD(+) + L-glutamate <=> H(+) + NADH(2-) + NH4(+) + 2-oxoglutarate  (intracellular)
   Genes: MCCL_0584 or MetaCyc_GI03_597_MONOMER

3. L-Ornithine:2-oxo-acid aminotransferase, EC 2.6.1.13
   L-ornithinium(1+) + 2-oxoglutarate <=> L-glutamic 5-semialdehyde zwitterion + L-glutamate  (intracellular)
   Genes: MCCL_0583

4. L-Glutamate 5-semialdehyde:NAD+ oxidoreductase, EC 1.5.1.12
   H2O + L-glutamic 5-semialdehyde zwitterion + NAD(+) <=> 2 H(+) + NADH(2-) + L-glutamate  (intracellular)
   Genes: MCCL_0582

5. (S)-1-pyrroline-5-carboxylate:NAD+ oxidoreductase, EC 1.5.1.-, 1.5.1.12
   2 H2O + (S)-1-pyrroline-5-carboxylate + NAD(+) <=> H(+) + NADH(2-) + L-glutamate  (intracellular)
   Genes: MCCL_0582

6. (S)-1-pyrroline-5-carboxylate:NADP+ oxidoreductase, EC 1.5.1.12
   2 H2O + (S)-1-pyrroline-5-carboxylate + NADP(+) <=> H(+) + NADPH + L-glutamate  (intracellular)
   Genes: MCCL_0582

7. L-Glutamine amidohydrolase, EC 1.4.1.13, 1.4.7.1, 3.5.1.2, 3.5.1.38, 4.3.3.6, 6.3.5.4, 6.3.5.5
   H2O + L-glutamine zwitterion <=> NH4(+) + L-glutamate  (intracellular)
   Genes: MCCL_0900 or MetaCyc_GI03_784_MONOMER or MetaCyc_GI03_785_MONOMER or MetaCyc_GI03_1943_MONOMER

8. L-Glutamate:NADP+ oxidoreductase (deaminating), EC 1.4.1.13, 1.4.1.2, 1.4.1.3, 1.4.1.4
   H2O + NADP(+) + L-glutamate <=> H(+) + NH4(+) + 2-oxoglutarate + NADPH  (intracellular)
   Genes: MCCL_0584 or MetaCyc_GI03_597_MONOMER

9. L-ornithine ammonia-lyase (cyclizing; L-proline-forming), EC 4.3.1.12
   L-ornithinium(1+) <=> L-proline + NH4(+)  (intracellular)
   Genes: MCCL_0345

10. L-Arginine iminohydrolase, EC 3.5.3.15, 3.5.3.6
   H2O + L-argininium(1+) <=> NH4(+) + L-citrulline zwitterion  (intracellular)
   Genes: MCCL_1651

11. L-Citrulline:L-aspartate ligase (AMP-forming), EC 6.3.4.5
   H(+) + diphosphate(3-) + AMP + (N(omega)-L-arginino)succinate(1-) <=> L-citrulline zwitterion + ATP + L-aspartate(1-)  (intracellular)
   Genes: MCCL_0587 or MetaCyc_GI03_600_MONOMER

12. N-(omega)-Hydroxyarginine,NADPH:oxygen oxidoreductase (nitric-oxide-forming), EC 1.14.13.165, 1.14.13.39
   H(+) + 2 H2O + 2 L-citrulline zwitterion + 2 nitric oxide + NADP(+) <=> 2 H(+) + 2 N(omega)-hydroxyarginine + 2 dioxygen + NADPH  (intracellular)
   Genes: MCCL_1651

13. L-Arginine,NADPH:oxygen oxidoreductase (N-(omega)-hydroxyarginine-forming), EC 1.14.13.165, 1.14.13.39
   H(+) + dioxygen + NADPH + L-argininium(1+) <=> H(+) + N(omega)-hydroxyarginine + H2O + NADP(+)  (intracellular)
   Genes: MCCL_1651

14. L-Proline:NADP+ 5-oxidoreductase, EC 1.5.1.2
   2 H(+) + (S)-1-pyrroline-5-carboxylate + NADPH <=> L-proline + NADP(+)  (intracellular)
   Genes: MCCL_1152 or MCCL_1451 or MetaCyc_GI03_1163_MONOMER

15. trans-4-Hydroxy-L-proline:NADP+ 5-oxidoreductase, EC 1.5.1.12, 1.5.1.2
   H(+) + H(+) + NADPH + 1-pyrroline-3-hydroxy-5-carboxylate <=> NADP(+) + trans-4-hydroxy-L-proline zwitterion  (intracellular)
   Genes: MCCL_1152

16. trans-4-Hydroxy-L-proline:NAD+ 5-oxidoreductase, EC 1.5.1.12, 1.5.1.2
   H(+) + H(+) + NADH(2-) + 1-pyrroline-3-hydroxy-5-carboxylate <=> NAD(+) + trans-4-hydroxy-L-proline zwitterion  (intracellular)
   Genes: MCCL_1152

17. trans-4-Hydroxy-L-proline:(acceptor) oxidoreductase, EC 1.5.-.-, 1.5.1.12, 1.5.99.8
   H(+) + FADH2 + 1-pyrroline-3-hydroxy-5-carboxylate <=> trans-4-hydroxy-L-proline zwitterion + FAD  (intracellular)
   Genes: MCCL_1152

18. L-Proline:NAD+ 5-oxidoreductase, EC 1.5.1.2, 1.5.99.8
   H(+) + H(+) + NADH(2-) + (S)-1-pyrroline-5-carboxylate <=> L-proline + NAD(+)  (intracellular)
   Genes: MCCL_1152 or MCCL_1451

19. L-1-Pyrroline-3-hydroxy-5-carboxylate:NAD+ oxidoreductase, EC 1.5.1.-, 1.5.1.12
   2 H2O + NAD(+) + 1-pyrroline-3-hydroxy-5-carboxylate <=> H(+) + NADH(2-) + 4-hydroxy-L-glutamate(1-)  (intracellular)
   Genes: MCCL_0582

20. L-1-Pyrroline-3-hydroxy-5-carboxylate:NADP+ oxidoreductase, EC 1.5.1.12
   2 H2O + NADP(+) + 1-pyrroline-3-hydroxy-5-carboxylate <=> H(+) + 4-hydroxy-L-glutamate(1-) + NADPH  (intracellular)
   Genes: MCCL_0582

21. L-erythro-4-Hydroxyglutamate:NAD+ oxidoreductase, EC 1.5.1.12, 1.5.99.8
   H2O + L-4-hydroxyglutamate semialdehyde + NAD(+) <=> 2 H(+) + NADH(2-) + 4-hydroxy-L-glutamate(1-)  (intracellular)
   Genes: MCCL_0582 or MCCL_1451

22. 4-aminobutanal:NAD+ 1-oxidoreductase, EC 1.2.1.-, 1.2.1.19, 1.2.1.3
   H2O + 4-ammoniobutanal + NAD(+) <=> 2 H(+) + NADH(2-) + 4-aminobutanoate  (intracellular)
   Genes: MCCL_0390 or MCCL_1656

23. 4-Aminobutyraldehyde:NAD+ oxidoreductase, EC 1.2.1.3
   H2O + 4-ammoniobutanal + NADP(+) <=> 2 H(+) + 4-aminobutanoate + NADPH  (intracellular)
   Genes: MCCL_0390 or MCCL_1656

24. N4-Acetylaminobutanal:NAD+ oxidoreductase, EC 1.2.1.3
   2 H(+) + NADH(2-) + 4-acetamidobutanoate <=> 4-acetamidobutanal + H2O + NAD(+)  (intracellular)
   Genes: MCCL_0390 or MCCL_1656 or MetaCyc_GI03_403_MONOMER or MetaCyc_GI03_595_MONOMER or MetaCyc_GI03_1700_MONOMER

25. N-succinyl-L-glutamate 5-semialdehyde:NAD+ oxidoreductase, EC 1.2.1.71
   2 H(+) + NADH(2-) + N-(3-carboxylatopropanoyl)-L-glutamate(3-) <=> N-succinyl-L-glutamic 5-semialdehyde(2-) + H2O + NAD(+)  (intracellular)
   Genes: MetaCyc_GI03_403_MONOMER or MetaCyc_GI03_595_MONOMER or MetaCyc_GI03_1700_MONOMER

26. L-proline:(acceptor) oxidoreductase, EC 1.5.99.8
   H(+) + AH2 + (S)-1-pyrroline-5-carboxylate <=> L-proline + an oxidized electron acceptor  (intracellular)
   Genes: MCCL_1451 or MCCL_1152

27. L-Arginine,NADPH:oxygen oxidoreductase (nitric-oxide-forming), EC 1.14.13.165, 1.14.13.39
   4 H2O + 2 L-citrulline zwitterion + 2 nitric oxide + 3 NADP(+) <=> H(+) + 4 dioxygen + 3 NADPH + 2 L-argininium(1+)  (intracellular)
   Genes: MCCL_1651

28. 2-(Nomega-L-arginino)succinate arginine-lyase (fumarate-forming), EC 4.3.2.1
   L-argininium(1+) + fumarate(2-) <=> (N(omega)-L-arginino)succinate(1-)  (intracellular)
   Genes: MCCL_0586 or MetaCyc_GI03_599_MONOMER

29. L-Arginine amidinohydrolase, EC 3.5.3.1
   H2O + L-argininium(1+) <=> L-ornithinium(1+) + urea  (intracellular)
   Genes: MCCL_0318 or MetaCyc_GI03_331_MONOMER

30. Carbamoyl-phosphate:L-ornithine carbamoyltransferase, EC 2.1.3.3
   H(+) + L-citrulline zwitterion + phosphate <=> L-ornithinium(1+) + carbamoyl phosphate(2-)  (intracellular)
   Genes: MetaCyc_GI03_782_MONOMER

31. Carbon-dioxide:ammonia ligase (ADP-forming,carbamate-phosphorylating), EC 6.3.4.16
   3 H(+) + carbamoyl phosphate(2-) + 2 ADP + phosphate <=> CO(2) + NH4(+) + H2O + 2 ATP  (intracellular)
   Genes: MetaCyc_GI03_784_MONOMER or MetaCyc_GI03_785_MONOMER

32. S-adenosyl-L-methionine carboxy-lyase [(5-deoxy-5-adenosyl)(3-aminopropyl)methylsulfonium-forming], EC 4.1.1.50
   H(+) + S-adenosyl-L-methionine <=> CO(2) + S-adenosylmethioninaminium  (intracellular)
   Genes: MCCL_1662 or MetaCyc_GI03_1706_MONOMER

33. S-adenosylmethioninamine:putrescine 3-aminopropyltransferase, EC 2.5.1.16
   H(+) + spermidine(3+) + 5'-S-methyl-5'-thioadenosine <=> putrescine + S-adenosylmethioninaminium  (intracellular)
   Genes: MCCL_1663 or MetaCyc_GI03_1707_MONOMER

34. S-adenosylmethioninamine:spermidine 3-aminopropyltransferase, EC 2.5.1.16, 2.5.1.22
   H(+) + 5'-S-methyl-5'-thioadenosine + spermine(4+) <=> spermidine(3+) + S-adenosylmethioninaminium  (intracellular)
   Genes: MCCL_1663

35. Agmatine amidinohydrolase, EC 3.5.3.11
   H2O + agmatinium(2+) <=> urea + putrescine  (intracellular)
   Genes: MCCL_1664

36. acetyl-CoA:putrescine N-acetyltransferase, EC 2.3.1.57
   H(+) + N-acetylputrescinium + CoA <=> putrescine + acetyl-CoA(4-)  (intracellular)
   Genes: MCCL_0856 or MetaCyc_GI03_868_MONOMER

37. N-Acetylputrescine acetylhydrolase, EC 3.5.1.62
   putrescine + acetate <=> N-acetylputrescinium + H2O  (intracellular)
   Genes: MCCL_0856

38. R03314
   H(+) + H2O + (S)-1-pyrroline-5-carboxylate <=> L-glutamic 5-semialdehyde zwitterion  (intracellular)